One subsystem of Path2Models BMID000000141492, a genome-scale metabolic model of Anaeromyxobacter sp. (strain K): 17 reactions and 19 genes.
The model assigns no subsystems; reactions are grouped by the KEGG pathway of their KEGG reaction, so a group may be only a fragment of its pathway. Arrows are two-way because the pipeline did not curate directions.

1. Acetyl-CoA:acetyl-CoA C-acetyltransferase, EC 2.3.1.16, 2.3.1.9
   CoA + acetoacetyl-CoA(4-) <=> 2 acetyl-CoA(4-)  (intracellular)
   Genes: AnaeK_0068 or AnaeK_1499

2. 1-Deoxy-D-xylulose-5-phosphate pyruvate-lyase (carboxylating), EC 2.2.1.7
   H(+) + pyruvate + D-glyceraldehyde 3-phosphate <=> CO(2) + 1-deoxy-D-xylulose 5-phosphate(2-)  (intracellular)
   Genes: AnaeK_1157 or MetaCyc_GHB0_1166_MONOMER

3. 1-Deoxy-D-xylulose-5-phosphate isomeroreductase, EC 1.1.1.267
   H(+) + NADPH + 1-deoxy-D-xylulose 5-phosphate(2-) <=> 2-C-methyl-D-erythritol 4-phosphate(2-) + NADP(+)  (intracellular)
   Genes: AnaeK_3649 or MetaCyc_GHB0_3701_MONOMER

4. CTP: 2-C-Methyl-D-erythritol 4-phosphate cytidylyltransferase, EC 2.7.7.60
   H(+) + diphosphate(3-) + 4-CDP-2-C-methyl-D-erythritol(2-) <=> H(+) + 2-C-methyl-D-erythritol 4-phosphate(2-) + CTP(3-)  (intracellular)
   Genes: AnaeK_2591 or MetaCyc_GHB0_2623_MONOMER

5. dimethyallyl diphosphate:NADP+ oxidoreductase, EC 1.17.1.2
   Dimethylallyl diphosphate + H2O + NADP(+) <=> H(+) + NADPH + 1-hydroxy-2-methyl-2-(E)-butenyl 4-diphosphate  (intracellular)
   Genes: AnaeK_2348 or MetaCyc_GHB0_2379_MONOMER

6. (E)-4-hydroxy-3-methylbut-2-en-1-yl-diphosphate:oxidized ferredoxin oxidoreductase (hydrating), EC 1.17.7.1
   H(+) + 2-C-methyl-D-erythritol 2,4-cyclic diphosphate(2-) + 2 reduced ferredoxin <=> 2 oxidized ferredoxin + H2O + 1-hydroxy-2-methyl-2-(E)-butenyl 4-diphosphate  (intracellular)
   Genes: AnaeK_4059 or MetaCyc_GHB0_4118_MONOMER

7. R08210, EC 1.17.1.2
   Dimethylallyl diphosphate + H2O + NAD(+) <=> H(+) + NADH(2-) + 1-hydroxy-2-methyl-2-(E)-butenyl 4-diphosphate  (intracellular)
   Genes: AnaeK_2348

8. isopentenyl-diphosphate:NAD(P)+ oxidoreductase, EC 1.17.1.2
   H2O + NADP(+) + Isopentenyl diphosphate <=> H(+) + NADPH + 1-hydroxy-2-methyl-2-(E)-butenyl 4-diphosphate  (intracellular)
   Genes: AnaeK_2348 or MetaCyc_GHB0_2379_MONOMER

9. isopentenyl-diphosphate:NAD+ oxidoreductase, EC 1.17.1.2
   H2O + NAD(+) + Isopentenyl diphosphate <=> H(+) + NADH(2-) + 1-hydroxy-2-methyl-2-(E)-butenyl 4-diphosphate  (intracellular)
   Genes: AnaeK_2348

10. ATP:4-(Cytidine 5'-diphospho)-2-C-methyl-D-erythritol 2-phosphotransferase, EC 2.7.1.148
   H(+) + 4-CDP-2-C-methyl-D-erythritol 2-phosphate + ADP <=> 4-CDP-2-C-methyl-D-erythritol(2-) + ATP  (intracellular)
   Genes: AnaeK_0130 or MetaCyc_GHB0_132_MONOMER

11. 2-Phospho-4-(cytidine 5'-diphospho)-2-C-methyl-D-erythritol CMP-lyase (cyclizing), EC 4.6.1.12
   4-CDP-2-C-methyl-D-erythritol 2-phosphate <=> 2-C-methyl-D-erythritol 2,4-cyclic diphosphate(2-) + CMP  (intracellular)
   Genes: AnaeK_2591 or MetaCyc_GHB0_2623_MONOMER

12. CAAX protease, EC 3.4.22.-, 3.4.24.84
   H2O + S-Farnesyl protein <=> a peptide + Protein C-terminal S-farnesyl-L-cysteine  (intracellular)
   Genes: AnaeK_1512

13. Isopentenyl-diphosphate delta3-delta2-isomerase, EC 5.3.3.2
   Dimethylallyl diphosphate <=> Isopentenyl diphosphate  (intracellular)

14. GPPSYN-RXN, EC 2.5.1.1, 2.5.1.10, 2.5.1.29
   Dimethylallyl diphosphate + Isopentenyl diphosphate <=> Geranyl diphosphate + diphosphate(3-)  (intracellular)
   Genes: AnaeK_1156

15. Geranyl-diphosphate:isopentenyl-diphosphate geranyltrans-transferase, EC 2.5.1.1, 2.5.1.10, 2.5.1.29
   Geranyl diphosphate + Isopentenyl diphosphate <=> diphosphate(3-) + Farnesyl diphosphate  (intracellular)
   Genes: AnaeK_1156

16. (2E,6E)-farnesyl-diphosphate:isopentenyl-diphosphate cistransferase (adding 8 isopentenyl units), EC 2.5.1.31
   Farnesyl diphosphate + 8 Isopentenyl diphosphate <=> 8 diphosphate(3-) + Undecaprenyl diphosphate  (intracellular)
   Genes: AnaeK_3651 or MetaCyc_GHB0_3703_MONOMER

17. (2E,6E)-farnesyl-diphosphate:isopentenyl-diphosphate farnesyltranstransferase (adding 5 isopentenyl units), EC 2.5.1.90
   Farnesyl diphosphate + 5 Isopentenyl diphosphate <=> 5 diphosphate(3-) + all-trans-Octaprenyl diphosphate  (intracellular)
   Genes: AnaeK_0406

Genes: AnaeK_0068, AnaeK_1499, AnaeK_1157, MetaCyc_GHB0_1166_MONOMER, AnaeK_3649, MetaCyc_GHB0_3701_MONOMER, AnaeK_2591, MetaCyc_GHB0_2623_MONOMER, AnaeK_0130, MetaCyc_GHB0_132_MONOMER, AnaeK_4059, MetaCyc_GHB0_4118_MONOMER, AnaeK_2348, MetaCyc_GHB0_2379_MONOMER, AnaeK_1156, AnaeK_3651, MetaCyc_GHB0_3703_MONOMER, AnaeK_0406, AnaeK_1512

Subsystem: Terpenoid backbone biosynthesis